One subsystem of AGORA2 Staphylococcus aureus subsp aureus CIG1835, a genome-scale metabolic model of Staphylococcus aureus subsp aureus CIG1835, version 2.01: 160 reactions and 22 genes.

reaction | equation | compartment | EC | gene rule | PMID
14-methyl-hexa-decanoyl-ACP[acyl-carrier-protein] transferase | 14-methyl-hexa-decanoyl-ACP + CoA <=> acyl carrier protein + fa12coa,Anteiso-C17:0 CoA Anteisoheptadecanoyl-CoA | cytosol | 2.3.1.180 | DH60_RS10610 | -
2-methylbutanoyl-CoA[acyl-carrier-protein] transferase | 2-methylbutanoyl-CoA(4-) + acyl carrier protein <=> 2-methylbutanoyl-ACP,2-methylbutyryl-ACP + CoA | cytosol | 2.3.1.180 | DH60_RS10610 | -
12-methyl-tetra-decanoyl-ACP[acyl-carrier-protein] transferase | 12-methyl-tetra-decanoyl-ACP + CoA <=> acyl carrier protein + fa4coa,Anteiso-C15:0 CoA Anteisopentadecanoyl-CoA | cytosol | 2.3.1.180 | DH60_RS10610 | -
2-methylpropionyl-CoA[acyl-carrier-protein] transferase | acyl carrier protein + isobutyryl-CoA(4-) <=> 2-methylpropionyl-ACP,isobutyryl-ACP + CoA | cytosol | 2.3.1.180 | DH60_RS10610 | -
14-methyl-pentadecanoyl-ACP[acyl-carrier-protein] transferase | 14-methyl-pentadecanoyl-ACP + CoA <=> acyl carrier protein + fa6coa,Iso-C16:0 CoA Isohexadecanoyl-CoA | cytosol | 2.3.1.180 | DH60_RS10610 | -
15-methyl-hexa-decanoyl-ACP[acyl-carrier-protein] transferase | 15-methyl-hexa-decanoyl-ACP + CoA <=> acyl carrier protein + fa11coa, Iso-C17:0 CoA Isoheptadecanoyl-CoA | cytosol | 2.3.1.180 | DH60_RS10610 | -
13-methyl-tetra-decanoyl-ACP[acyl-carrier-protein] transferase | 13-methyl-tetra-decanoyl-ACP + CoA <=> acyl carrier protein + fa3coa,Iso-C15:0 CoA Isopentadecanoyl-CoA | cytosol | 2.3.1.180 | DH60_RS10610 | -
12-methyl-tridecanoyl-ACP[acyl-carrier-protein] transferase | 12-methyl-tridecanoyl-ACP + CoA <=> acyl carrier protein + fa1coa,Iso-C14:0 CoA Isotetradecanoyl-CoA | cytosol | 2.3.1.180 | DH60_RS10610 | -
3-methylbutanoyl-CoA[acyl-carrier-protein] transferase | acyl carrier protein + Isovaleryl-CoA <=> 3-methylbutanoyl-ACP,isovaleryl-ACP + CoA | cytosol | 2.3.1.180 | DH60_RS10610 | -
hexadecanoyl-ACP[acyl-carrier-protein] transferase | CoA + Palmitoyl-ACP (n-C16:0ACP) <=> acyl carrier protein + Palmitoyl-CoA (n-C16:0CoA) | cytosol | 2.3.1.180 | DH60_RS10610 | -
stearyl-ACP[acyl-carrier-protein] transferase | CoA + Octadecanoyl-ACP (n-C18:0ACP) <=> acyl carrier protein + Stearoyl-CoA (n-C18:0CoA) | cytosol | 2.3.1.180 | DH60_RS10610 | -
tetradecanoyl-ACP[acyl-carrier-protein] transferase | CoA + Myristoyl-ACP (n-C14:0ACP) <=> acyl carrier protein + Tetradecanoyl-CoA (n-C14:0CoA) | cytosol | 2.3.1.180 | DH60_RS10610 | -
myristoyl-1-acylglycerol-3-phosphate O-acyltransferase | 1-tetradecanoyl-sn-glycerol 3-phosphate + Tetradecanoyl-CoA (n-C14:0CoA) => CoA + 1,2-ditetradecanoyl-sn-glycerol 3-phosphate | cytosol | 2.3.1.51 | DH60_RS14170 | -
CDP-diacylglycerol synthetase (n-C14:0) | CTP + H+ + 1,2-ditetradecanoyl-sn-glycerol 3-phosphate => CDP-1,2-ditetradecanoylglycerol + Diphosphate | cytosol | 2.7.7.41 | DH60_RS10775 | -
Phosphatidylglycerol synthase (n-C14:0) | CDP-1,2-ditetradecanoylglycerol + Glycerol 3-phosphate => CMP + H+ + Phosphatidylglycerophosphate (ditetradecanoyl, n-C14:0) | cytosol | 2.7.8.5 | DH60_RS10885 | -
stearoyl-1-acylglycerol-3-phosphate O-acyltransferase | 1-octadecanoyl-sn-glycerol 3-phosphate + Stearoyl-CoA (n-C18:0CoA) => CoA + 1,2-dioctadecanoyl-sn-glycerol 3-phosphate | cytosol | 2.3.1.51 | DH60_RS14170 | -
CDP-diacylglycerol synthetase (n-C18:0) | CTP + H+ + 1,2-dioctadecanoyl-sn-glycerol 3-phosphate => CDP-1,2-dioctadecanoylglycerol + Diphosphate | cytosol | 2.7.7.41 | DH60_RS10775 | -
Phosphatidylglycerol synthase (n-C18:0) | CDP-1,2-dioctadecanoylglycerol + Glycerol 3-phosphate => CMP + H+ + Phosphatidylglycerophosphate (dioctadecanoyl, n-C18:0) | cytosol | 2.7.8.5 | DH60_RS10885 | -
phosphatidylglycerol phosphate phosphatase (n-C18:0) | H2O + Phosphatidylglycerophosphate (dioctadecanoyl, n-C18:0) => Phosphatidylglycerol (dioctadecanoyl, n-C18:0) + phosphate | cytosol | 3.1.3.27 | - | -
stearoyl-cardiolipin synthase | 2 Phosphatidylglycerol (dioctadecanoyl, n-C18:0) <=> cardiolipin (tetraoctadecanoyl, n-C18:0) + Glycerol | cytosol | 2.7.8.- | DH60_RS11065 or DH60_RS16250 | -
myristoyl-cardiolipin synthase | 2 Phosphatidylglycerol (ditetradecanoyl, n-C14:0) <=> cardiolipin (tetratetradecanoyl, n-C14:0) + Glycerol | cytosol | 2.7.8.- | DH60_RS16250 or DH60_RS11065 | -
palmitoyl-cardiolipin synthase | 2 Phosphatidylglycerol (dihexadecanoyl, n-C16:0) <=> cardiolipin (tetrahexadecanoyl, n-C16:0) + Glycerol | cytosol | 2.7.8.- | DH60_RS11065 or DH60_RS16250 | -
anteisopentadecanoyl-cardiolipin synthase | 2 Phosphatidylglycerol (12-methyl-tetradecanoyl, anteiso-C15) <=> cardiolipin (12-methyl-tetradecanoyl, anteiso-C15) + Glycerol | cytosol | 2.7.8.- | DH60_RS16250 or DH60_RS11065 | -
anteisoheptadecanoyl-cardiolipin synthase | 2 Phosphatidylglycerol (14-methyl-hexadecanoyl, anteiso-C17) <=> cardiolipin (14-methyl-hexadecanoyl, anteiso-C17) + Glycerol | cytosol | 2.7.8.- | DH60_RS11065 or DH60_RS16250 | -
isotetradecanoyl-cardiolipin synthase | 2 Phosphatidylglycerol (12-methyltridecanoyl, iso-C14) <=> cardiolipin (12-methyl-tridecanoyl, iso-C14) + Glycerol | cytosol | 2.7.8.- | DH60_RS16250 or DH60_RS11065 | -
isopentadecanoyl-cardiolipin synthase | 2 Phosphatidylglycerol (13-methyltetradecanoyl, iso-C15) <=> cardiolipin (13-methyl-tetradecanoyl, iso-C15) + Glycerol | cytosol | 2.7.8.- | DH60_RS11065 or DH60_RS16250 | -
isohexadecanoyl-cardiolipin synthase | 2 Phosphatidylglycerol (14-methylpentadecanoyl, iso-C16) <=> cardiolipin (14-methyl-pentadecanoyl, iso-C16) + Glycerol | cytosol | 2.7.8.- | DH60_RS11065 or DH60_RS16250 | -
isoheptadecanoyl-cardiolipin synthase | 2 Phosphatidylglycerol (15-methyl-hexadecanoyl, iso-C17) <=> cardiolipin (15-methyl-hexadecanoyl, iso-C17) + Glycerol | cytosol | 2.7.8.- | DH60_RS16250 or DH60_RS11065 | -
Glycerol Kinase | ATP + Glycerol => ADP + Glycerol 3-phosphate + H+ | cytosol | 2.7.1.30 | DH60_RS10965 | -
glycerol-3-phosphate acyltransferase (C12:0) | Dodecanoyl-ACP (n-C12:0ACP) + Glycerol 3-phosphate => 1-acyl-sn-glycerol 3-phosphate(2-) + acyl carrier protein | cytosol | 2.3.1.15 | DH60_RS10605 and DH60_RS11230 | -
1-tetradecanoyl-sn-glycerol 3-phosphate O-acyltransferase (n-C12:0) | 1-acyl-sn-glycerol 3-phosphate(2-) + Dodecanoyl-ACP (n-C12:0ACP) => acyl carrier protein + 1,2-didodecanoyl-sn-glycerol 3-phosphate | cytosol | 2.3.1.51 | DH60_RS14170 | -
CDP-diacylglycerol synthetase (n-C12:0) | CTP + H+ + 1,2-didodecanoyl-sn-glycerol 3-phosphate => CDP-1,2-didodecanoylglycerol + Diphosphate | cytosol | 2.7.7.41 | DH60_RS10775 | -
Phosphatidylglycerol synthase (n-C12:0) | CDP-1,2-didodecanoylglycerol + Glycerol 3-phosphate => CMP + H+ + Phosphatidylglycerophosphate (didodecanoyl, n-C12:0) | cytosol | 2.7.8.5 | DH60_RS10885 | -
Lysophospholipase L1 (2-acylglycerophosphotidate, n-C12:0) | 1-acyl-sn-glycerol 3-phosphate(2-) + H2O => laurate + Glycerol 3-phosphate + H+ | cytosol | 3.1.1.5 | DH60_RS14350 or DH60_RS10975 | -
glycerol-3-phosphate acyltransferase (C14:0) | Glycerol 3-phosphate + Myristoyl-ACP (n-C14:0ACP) => 1-tetradecanoyl-sn-glycerol 3-phosphate + acyl carrier protein | cytosol | 2.3.1.15 | DH60_RS10605 and DH60_RS11230 | -
1-tetradecanoyl-sn-glycerol 3-phosphate O-acyltransferase (n-C14:0) | 1-tetradecanoyl-sn-glycerol 3-phosphate + Myristoyl-ACP (n-C14:0ACP) => acyl carrier protein + 1,2-ditetradecanoyl-sn-glycerol 3-phosphate | cytosol | 2.3.1.51 | DH60_RS14170 | -
Lysophospholipase L1 (2-acylglycerophosphotidate, n-C14:0) | 1-tetradecanoyl-sn-glycerol 3-phosphate + H2O => Glycerol 3-phosphate + H+ + tetradecanoate (n-C14:0) | cytosol | 3.1.1.5 | DH60_RS10975 or DH60_RS14350 | -
glycerol-3-phosphate acyltransferase (C14:1) | Glycerol 3-phosphate + cis-tetradec-7-enoyl-[acyl-carrier protein] (n-C14:1) => 1-tetradec-7-enoyl-sn-glycerol 3-phosphate + acyl carrier protein | cytosol | 2.3.1.15 | DH60_RS10605 and DH60_RS11230 | -
1-tetradec-7-enoyl-sn-glycerol 3-phosphate O-acyltransferase (n-C14:1) | 1-tetradec-7-enoyl-sn-glycerol 3-phosphate + cis-tetradec-7-enoyl-[acyl-carrier protein] (n-C14:1) => acyl carrier protein + 1,2-ditetradec-7-enoyl-sn-glycerol 3-phosphate | cytosol | 2.3.1.51 | DH60_RS14170 | -
CDP-diacylglycerol synthetase (n-C14:1) | CTP + H+ + 1,2-ditetradec-7-enoyl-sn-glycerol 3-phosphate => CDP-1,2-ditetradec-7-enoylglycerol + Diphosphate | cytosol | 2.7.7.41 | DH60_RS10775 | -
Phosphatidylglycerol synthase (n-C14:1) | CDP-1,2-ditetradec-7-enoylglycerol + Glycerol 3-phosphate => CMP + H+ + Phosphatidylglycerophosphate (ditetradec-7-enoyl, n-C14:1) | cytosol | 2.7.8.5 | DH60_RS10885 | -
Lysophospholipase L1 (2-acylglycerophosphotidate, n-C14:1) | 1-tetradec-7-enoyl-sn-glycerol 3-phosphate + H2O => Glycerol 3-phosphate + H+ + tetradecenoate (n-C14:1) | cytosol | 3.1.1.5 | DH60_RS14350 or DH60_RS10975 | -
glycerol-3-phosphate acyltransferase (C16:0) | Glycerol 3-phosphate + Palmitoyl-ACP (n-C16:0ACP) => 1-hexadecanoyl-sn-glycerol 3-phosphate + acyl carrier protein | cytosol | 2.3.1.15 | DH60_RS10605 and DH60_RS11230 | -
palmitoyl-1-acylglycerol-3-phosphate O-acyltransferase | 1-hexadecanoyl-sn-glycerol 3-phosphate + Palmitoyl-CoA (n-C16:0CoA) => CoA + 1,2-dihexadecanoyl-sn-glycerol 3-phosphate | cytosol | 2.3.1.51 | DH60_RS14170 | -
CDP-diacylglycerol synthetase (n-C16:0) | CTP + H+ + 1,2-dihexadecanoyl-sn-glycerol 3-phosphate => CDP-1,2-dihexadecanoylglycerol + Diphosphate | cytosol | 2.7.7.41 | DH60_RS10775 | -
Phosphatidylglycerol synthase (n-C16:0) | CDP-1,2-dihexadecanoylglycerol + Glycerol 3-phosphate => CMP + H+ + Phosphatidylglycerophosphate (dihexadecanoyl, n-C16:0) | cytosol | 2.7.8.5 | DH60_RS10885 | -
1-hexadecanoyl-sn-glycerol 3-phosphate O-acyltransferase (n-C16:0) | 1-hexadecanoyl-sn-glycerol 3-phosphate + Palmitoyl-ACP (n-C16:0ACP) => acyl carrier protein + 1,2-dihexadecanoyl-sn-glycerol 3-phosphate | cytosol | 2.3.1.51 | DH60_RS14170 | -
Lysophospholipase L1 (2-acylglycerophosphotidate, n-C16:0) | 1-hexadecanoyl-sn-glycerol 3-phosphate + H2O => Glycerol 3-phosphate + H+ + Hexadecanoate (n-C16:0) | cytosol | 3.1.1.5 | DH60_RS14350 or DH60_RS10975 | -
glycerol-3-phosphate acyltransferase (C16:1) | Glycerol 3-phosphate + cis-hexadec-9-enoyl-[acyl-carrier protein] (n-C16:1) => 1-hexadec-9-enoyl-sn-glycerol 3-phosphate + acyl carrier protein | cytosol | 2.3.1.15 | DH60_RS11230 and DH60_RS10605 | -
1-hexadec-7-enoyl-sn-glycerol 3-phosphate O-acyltransferase (n-C16:1) | 1-hexadec-9-enoyl-sn-glycerol 3-phosphate + cis-hexadec-9-enoyl-[acyl-carrier protein] (n-C16:1) => acyl carrier protein + 1,2-dihexadec-9-enoyl-sn-glycerol 3-phosphate | cytosol | 2.3.1.51 | DH60_RS14170 | -
CDP-diacylglycerol synthetase (n-C16:1) | CTP + H+ + 1,2-dihexadec-9-enoyl-sn-glycerol 3-phosphate => CDP-1,2-dihexadec-9-enoylglycerol + Diphosphate | cytosol | 2.7.7.41 | DH60_RS10775 | -
Phosphatidylglycerol synthase (n-C16:1) | CDP-1,2-dihexadec-9-enoylglycerol + Glycerol 3-phosphate => CMP + H+ + Phosphatidylglycerophosphate (dihexadec-9-enoyl, n-C16:1) | cytosol | 2.7.8.5 | DH60_RS10885 | -
Lysophospholipase L1 (2-acylglycerophosphotidate, n-C16:1) | 1-hexadec-9-enoyl-sn-glycerol 3-phosphate + H2O => Glycerol 3-phosphate + H+ + Hexadecenoate (n-C16:1) | cytosol | 3.1.1.5 | DH60_RS14350 or DH60_RS10975 | -
glycerol-3-phosphate acyltransferase (C18:0) | Glycerol 3-phosphate + Octadecanoyl-ACP (n-C18:0ACP) => 1-octadecanoyl-sn-glycerol 3-phosphate + acyl carrier protein | cytosol | 2.3.1.15 | DH60_RS10605 and DH60_RS11230 | -
1-octadecanoyl-sn-glycerol 3-phosphate O-acyltransferase (n-C18:0) | 1-octadecanoyl-sn-glycerol 3-phosphate + Octadecanoyl-ACP (n-C18:0ACP) => acyl carrier protein + 1,2-dioctadecanoyl-sn-glycerol 3-phosphate | cytosol | 2.3.1.51 | DH60_RS14170 | -
Phosphatidate phosphatase (n-C18:0) | H2O + 1,2-dioctadecanoyl-sn-glycerol 3-phosphate => 1,2-Diacyl-sn-glycerol (dioctadecanoyl, n-C18:0) + phosphate | cytosol | 3.1.3.4 | - | -
diacylglycerol kinase (n-C18:0) | 1,2-Diacyl-sn-glycerol (dioctadecanoyl, n-C18:0) + ATP => ADP + H+ + 1,2-dioctadecanoyl-sn-glycerol 3-phosphate | cytosol | 2.7.1.107 | DH60_RS13445 | -
Lysophospholipase L1 (2-acylglycerophosphotidate, n-C18:0) | 1-octadecanoyl-sn-glycerol 3-phosphate + H2O => Glycerol 3-phosphate + H+ + octadecanoate (n-C18:0) | cytosol | 3.1.1.5 | DH60_RS10975 or DH60_RS14350 | -
glycerol-3-phosphate acyltransferase (C18:1) | Glycerol 3-phosphate + cis-octadec-11-enoyl-[acyl-carrier protein] (n-C18:1) => 1-octadec-11-enoyl-sn-glycerol 3-phosphate + acyl carrier protein | cytosol | 2.3.1.15 | DH60_RS11230 and DH60_RS10605 | -
1-octadec-7-enoyl-sn-glycerol 3-phosphate O-acyltransferase (n-C18:1) | 1-octadec-11-enoyl-sn-glycerol 3-phosphate + cis-octadec-11-enoyl-[acyl-carrier protein] (n-C18:1) => acyl carrier protein + 1,2-dioctadec-11-enoyl-sn-glycerol 3-phosphate | cytosol | 2.3.1.51 | DH60_RS14170 | -
CDP-diacylglycerol synthetase (n-C18:1) | CTP + H+ + 1,2-dioctadec-11-enoyl-sn-glycerol 3-phosphate => CDP-1,2-dioctadec-11-enoylglycerol + Diphosphate | cytosol | 2.7.7.41 | DH60_RS10775 | -
Phosphatidylglycerol synthase (n-C18:1) | CDP-1,2-dioctadec-11-enoylglycerol + Glycerol 3-phosphate => CMP + H+ + Phosphatidylglycerophosphate (dioctadec-11-enoyl, n-C18:1) | cytosol | 2.7.8.5 | DH60_RS10885 | -
Lysophospholipase L1 (2-acylglycerophosphotidate, n-C18:1) | 1-octadec-11-enoyl-sn-glycerol 3-phosphate + H2O => Glycerol 3-phosphate + H+ + octadecenoate (n-C18:1) | cytosol | 3.1.1.5 | DH60_RS10975 or DH60_RS14350 | -
anteisopentadecanoyl-glycerol-3-phosphate O-acyltransferase | fa4coa,Anteiso-C15:0 CoA Anteisopentadecanoyl-CoA + Glycerol 3-phosphate + H+ => 1-anteisopentadecanoyl-sn-glycerol 3-phosphate (12-methyl-tetradecanoyl, anteiso-C15) + CoA | cytosol | 2.3.1.15 | DH60_RS10605 and DH60_RS11230 | -
anteisopentadecanoyl-1-acylglycerol-3-phosphate O-acyltransferase | 1-anteisopentadecanoyl-sn-glycerol 3-phosphate (12-methyl-tetradecanoyl, anteiso-C15) + fa4coa,Anteiso-C15:0 CoA Anteisopentadecanoyl-CoA => CoA + H+ + 1,2-dianteisopentadecanoyl-sn-glycerol 3-phosphate (12-methyl-tetradecanoyl, anteiso-C15) | cytosol | 2.3.1.51 | DH60_RS14170 | -
anteisopentadecanoyl-phosphatidate cytidylyltransferase | CTP + H+ + 1,2-dianteisopentadecanoyl-sn-glycerol 3-phosphate (12-methyl-tetradecanoyl, anteiso-C15) => CDP-1,2-dianteisopentadecanoylglycerol (12-methyl-tetradecanoyl, anteiso-C15) + Diphosphate | cytosol | 2.7.7.41 | DH60_RS10775 | -
anteisopentadecanoyl-CDPdiacylglycerolsn-glycerol-3-phosphate 3-phosphatidyltransferase | CDP-1,2-dianteisopentadecanoylglycerol (12-methyl-tetradecanoyl, anteiso-C15) + Glycerol 3-phosphate => CMP + H+ + Phosphatidylglycerophosphate (12-methyl-tetradecanoyl, anteiso-C15) | cytosol | 2.7.8.5 | DH60_RS10885 | -
anteisoheptadecanoyl-glycerol-3-phosphate O-acyltransferase | fa12coa,Anteiso-C17:0 CoA Anteisoheptadecanoyl-CoA + Glycerol 3-phosphate => 1-anteisoheptadecanoyl-sn-glycerol 3-phosphate (14-methyl-hexadecanoyl, anteiso-C17) + CoA | cytosol | 2.3.1.15 | DH60_RS10605 and DH60_RS11230 | -
anteisoheptadecanoyl-1-acylglycerol-3-phosphate O-acyltransferase | 1-anteisoheptadecanoyl-sn-glycerol 3-phosphate (14-methyl-hexadecanoyl, anteiso-C17) + fa12coa,Anteiso-C17:0 CoA Anteisoheptadecanoyl-CoA => CoA + 1,2-dianteisoheptadecanoyl-sn-glycerol 3-phosphate (14-methyl-hexadecanoyl, anteiso-C17) | cytosol | 2.3.1.51 | DH60_RS14170 | -
anteisoheptadecanoyl-phosphatidate cytidylyltransferase | CTP + H+ + 1,2-dianteisoheptadecanoyl-sn-glycerol 3-phosphate (14-methyl-hexadecanoyl, anteiso-C17) => CDP-1,2-dianteisoheptadecanoylglycerol (14-methyl-hexadecanoyl, anteiso-C17) + Diphosphate | cytosol | 2.7.7.41 | DH60_RS10775 | -
anteisoheptadecanoyl-CDPdiacylglycerolsn-glycerol-3-phosphate 3-phosphatidyltransferase | CDP-1,2-dianteisoheptadecanoylglycerol (14-methyl-hexadecanoyl, anteiso-C17) + Glycerol 3-phosphate => CMP + H+ + Phosphatidylglycerophosphate (14-methyl-hexadecanoyl, anteiso-C17) | cytosol | 2.7.8.5 | DH60_RS10885 | -
anteisoheptadecanoyl-Phosphatidylglycerophosphate phosphohydrolase | H2O + Phosphatidylglycerophosphate (14-methyl-hexadecanoyl, anteiso-C17) => Phosphatidylglycerol (14-methyl-hexadecanoyl, anteiso-C17) + phosphate | cytosol | 3.1.3.27 | - | -
anteisoheptadecanoyl-CDPdiacylglycerol-serine O-phosphatidyltransferase | CDP-1,2-dianteisoheptadecanoylglycerol (14-methyl-hexadecanoyl, anteiso-C17) + L-serine => CMP + H+ + Phosphatidylserine (14-methyl-hexadecanoyl, anteiso-C17) | cytosol | 2.7.8.8 | - | -
anteisoheptadecanoyl-phosphatidylserine decarboxylase | H+ + Phosphatidylserine (14-methyl-hexadecanoyl, anteiso-C17) => CO2 + Phosphatidylethanolamine (14-methyl-hexadecanoyl, anteiso-C17) | cytosol | 4.1.1.65 | - | -
anteisoheptadecanoyl-phosphatidic acid phosphatase | H2O + 1,2-dianteisoheptadecanoyl-sn-glycerol 3-phosphate (14-methyl-hexadecanoyl, anteiso-C17) => 1,2-Dianteisoheptadecanoyl-sn-glycerol + phosphate | cytosol | 3.1.3.4 | - | -
anteisoheptadecanoyl-UDP-glucosyltransferase (monoglucosyl) | 1,2-Dianteisoheptadecanoyl-sn-glycerol + UDPglucose <=> H+ + Monoglucosyl-1,2 dianteisoheptadecanoylglycerol + UDP | cytosol | - | DH60_RS09550 | -
anteisoheptadecanoyl-UDP-glucosyltransferase (diglucosyl) | Monoglucosyl-1,2 dianteisoheptadecanoylglycerol + UDPglucose <=> Diglucosyl-1,2 dianteisoheptadecanoylglycerol + H+ + UDP | cytosol | - | DH60_RS09550 | -
anteisoheptadecanoyl-Diacylglycerol kinase | 1,2-Dianteisoheptadecanoyl-sn-glycerol + ATP => ADP + H+ + 1,2-dianteisoheptadecanoyl-sn-glycerol 3-phosphate (14-methyl-hexadecanoyl, anteiso-C17) | cytosol | 2.7.1.107 | DH60_RS13445 | -
isotetradecanoyl-glycerol-3-phosphate O-acyltransferase | Glycerol 3-phosphate + H+ + fa1coa,Iso-C14:0 CoA Isotetradecanoyl-CoA => 1-isotetradecanoyl-sn-glycerol 3-phosphate (12-methyl-tridecanoyl, iso-C14) + CoA | cytosol | 2.3.1.15 | DH60_RS11230 and DH60_RS10605 | -
isotetradecanoyl-1-acylglycerol-3-phosphate O-acyltransferase | 1-isotetradecanoyl-sn-glycerol 3-phosphate (12-methyl-tridecanoyl, iso-C14) + fa1coa,Iso-C14:0 CoA Isotetradecanoyl-CoA => CoA + H+ + 1,2-diisotetradecanoyl-sn-glycerol 3-phosphate (12-methyl-tridecanoyl, iso-C14) | cytosol | 2.3.1.51 | DH60_RS14170 | -
isotetradecanoyl-phosphatidate cytidylyltransferase | CTP + H+ + 1,2-diisotetradecanoyl-sn-glycerol 3-phosphate (12-methyl-tridecanoyl, iso-C14) => CDP-1,2-diisotetradecanoylglycerol (12-methyl-tridecanoyl, iso-C14) + Diphosphate | cytosol | 2.7.7.41 | DH60_RS10775 | -
isotetradecanoyl-CDPdiacylglycerolsn-glycerol-3-phosphate 3-phosphatidyltransferase | CDP-1,2-diisotetradecanoylglycerol (12-methyl-tridecanoyl, iso-C14) + Glycerol 3-phosphate => CMP + H+ + Phosphatidylglycerophosphate (12-methyltridecanoyl, iso-C14) | cytosol | 2.7.8.5 | DH60_RS10885 | -
isopentadecanoyl-glycerol-3-phosphate O-acyltransferase | Glycerol 3-phosphate + H+ + fa3coa,Iso-C15:0 CoA Isopentadecanoyl-CoA => 1-isopentadecanoyl-sn-glycerol 3-phosphate (13-methyl-tetradecanoyl, iso-C15) + CoA | cytosol | 2.3.1.15 | DH60_RS11230 and DH60_RS10605 | -
isopentadecanoyl-1-acylglycerol-3-phosphate O-acyltransferase | 1-isopentadecanoyl-sn-glycerol 3-phosphate (13-methyl-tetradecanoyl, iso-C15) + fa3coa,Iso-C15:0 CoA Isopentadecanoyl-CoA => CoA + H+ + 1,2-diisopentadecanoyl-sn-glycerol 3-phosphate (13-methyl-tetradecanoyl, iso-C15) | cytosol | 2.3.1.51 | DH60_RS14170 | -
isopentadecanoyl-phosphatidate cytidylyltransferase | CTP + H+ + 1,2-diisopentadecanoyl-sn-glycerol 3-phosphate (13-methyl-tetradecanoyl, iso-C15) => CDP-1,2-diisopentadecanoylglycerol (13-methyl-tetradecanoyl, iso-C15) + Diphosphate | cytosol | 2.7.7.41 | DH60_RS10775 | -
isopentadecanoyl-CDPdiacylglycerolsn-glycerol-3-phosphate 3-phosphatidyltransferase | CDP-1,2-diisopentadecanoylglycerol (13-methyl-tetradecanoyl, iso-C15) + Glycerol 3-phosphate => CMP + H+ + Phosphatidylglycerophosphate (13-methyltetradecanoyl, iso-C15) | cytosol | 2.7.8.5 | DH60_RS10885 | -
isohexadecanoyl-glycerol-3-phosphate O-acyltransferase | Glycerol 3-phosphate + H+ + fa6coa,Iso-C16:0 CoA Isohexadecanoyl-CoA => 1-isohexadecanoyl-sn-glycerol 3-phosphate (14-methyl-pentadecanoyl, iso-C16) + CoA | cytosol | 2.3.1.15 | DH60_RS10605 and DH60_RS11230 | -
isohexadecanoyl-1-acylglycerol-3-phosphate O-acyltransferase | 1-isohexadecanoyl-sn-glycerol 3-phosphate (14-methyl-pentadecanoyl, iso-C16) + fa6coa,Iso-C16:0 CoA Isohexadecanoyl-CoA => CoA + H+ + 1,2-diisohexadecanoyl-sn-glycerol 3-phosphate (14-methyl-pentadecanoyl, iso-C16) | cytosol | 2.3.1.51 | DH60_RS14170 | -
isohexadecanoyl-phosphatidate cytidylyltransferase | CTP + H+ + 1,2-diisohexadecanoyl-sn-glycerol 3-phosphate (14-methyl-pentadecanoyl, iso-C16) => CDP-1,2-diisohexadecanoylglycerol (14-methyl-pentadecanoyl, iso-C16) + Diphosphate | cytosol | 2.7.7.41 | DH60_RS10775 | -
isohexadecanoyl-CDPdiacylglycerolsn-glycerol-3-phosphate 3-phosphatidyltransferase | CDP-1,2-diisohexadecanoylglycerol (14-methyl-pentadecanoyl, iso-C16) + Glycerol 3-phosphate => CMP + H+ + Phosphatidylglycerophosphate (14-methylpentadecanoyl, iso-C16) | cytosol | 2.7.8.5 | DH60_RS10885 | -
isoheptadecanoyl-glycerol-3-phosphate O-acyltransferase | Glycerol 3-phosphate + fa11coa, Iso-C17:0 CoA Isoheptadecanoyl-CoA => 1-isoheptadecanoyl-sn-glycerol 3-phosphate (15-methyl-hexadecanoyl, iso-C17) + CoA | cytosol | 2.3.1.15 | DH60_RS11230 and DH60_RS10605 | -
isoheptadecanoyl-1-acylglycerol-3-phosphate O-acyltransferase | 1-isoheptadecanoyl-sn-glycerol 3-phosphate (15-methyl-hexadecanoyl, iso-C17) + fa11coa, Iso-C17:0 CoA Isoheptadecanoyl-CoA => CoA + 1,2-diisoheptadecanoyl-sn-glycerol 3-phosphate (15-methyl-hexadecanoyl, iso-C17) | cytosol | 2.3.1.51 | DH60_RS14170 | -
isoheptadecanoyl-phosphatidate cytidylyltransferase | CTP + H+ + 1,2-diisoheptadecanoyl-sn-glycerol 3-phosphate (15-methyl-hexadecanoyl, iso-C17) => CDP-1,2-diisoheptadecanoylglycerol (15-methyl-hexadecanoyl, iso-C17) + Diphosphate | cytosol | 2.7.7.41 | DH60_RS10775 | -
isoheptadecanoyl-CDPdiacylglycerolsn-glycerol-3-phosphate 3-phosphatidyltransferase | CDP-1,2-diisoheptadecanoylglycerol (15-methyl-hexadecanoyl, iso-C17) + Glycerol 3-phosphate => CMP + H+ + Phosphatidylglycerophosphate (15-methyl-hexadecanoyl, iso-C17) | cytosol | 2.7.8.5 | DH60_RS10885 | -
isoheptadecanoyl-Phosphatidylglycerophosphate phosphohydrolase | H2O + Phosphatidylglycerophosphate (15-methyl-hexadecanoyl, iso-C17) => Phosphatidylglycerol (15-methyl-hexadecanoyl, iso-C17) + phosphate | cytosol | 3.1.3.27 | - | -
isoheptadecanoyl-CDPdiacylglycerol-serine O-phosphatidyltransferase | CDP-1,2-diisoheptadecanoylglycerol (15-methyl-hexadecanoyl, iso-C17) + L-serine => CMP + H+ + Phosphatidylserine (15-methyl-hexadecanoyl, iso-C17) | cytosol | 2.7.8.8 | - | -
isoheptadecanoyl-phosphatidylserine decarboxylase | H+ + Phosphatidylserine (15-methyl-hexadecanoyl, iso-C17) => CO2 + Phosphatidylethanolamine (15-methyl-hexadecanoyl, iso-C17) | cytosol | 4.1.1.65 | - | -
isoheptadecanoyl-phosphatidic acid phosphatase | H2O + 1,2-diisoheptadecanoyl-sn-glycerol 3-phosphate (15-methyl-hexadecanoyl, iso-C17) => 1,2-Diisoheptadecanoyl-sn-glycerol + phosphate | cytosol | 3.1.3.4 | - | -
isoheptadecanoyl-Diacylglycerol kinase | 1,2-Diisoheptadecanoyl-sn-glycerol + ATP => ADP + H+ + 1,2-diisoheptadecanoyl-sn-glycerol 3-phosphate (15-methyl-hexadecanoyl, iso-C17) | cytosol | 2.7.1.107 | DH60_RS13445 | -
glycerol-3-phosphate cytidylyltransferase | CTP + Glycerol 3-phosphate + H+ => CDPglycerol + Diphosphate | cytosol | 2.7.7.39 | DH60_RS08140 | -
Glycerol-3-Phosphate Dehydrogenase (NAD) | Glycerol 3-phosphate + NAD+ <=> Dihydroxyacetone phosphate + H+ + NADH | cytosol | 1.1.1.94 | DH60_RS12680 | -
Alkaline Phosphatase | Dihydroxyacetone phosphate + H2O => glycerone + phosphate | cytosol | 3.1.3.1 | DH60_RS04965 | -
glycerol-3-phosphate dehydrogenase (NADP) | Glycerol 3-phosphate + NADP+ => Dihydroxyacetone phosphate + H+ + NADPH | cytosol | 1.1.1.94 | DH60_RS12680 | -
glycerol-3-phosphate dehydrogenase (ubiquinone-8) | Glycerol 3-phosphate + Ubiquinone-8 => Dihydroxyacetone phosphate + Ubiquinol-8 | cytosol | 1.1.99.5 | DH60_RS10970 | -
glycerol-3-phosphate dehydrogenase (menaquinone-8) | Glycerol 3-phosphate + Menaquinone 8 => Dihydroxyacetone phosphate + Menaquinol 8 | cytosol | 1.1.99.5 | DH60_RS10970 | -
glycerol-3-phosphate dehydrogenase (demethylmenaquinone-8) | 2-Demethylmenaquinone 8 + Glycerol 3-phosphate => 2-Demethylmenaquinol 8 + Dihydroxyacetone phosphate | cytosol | 1.1.99.5 | DH60_RS10970 | -
glycerol 3 phosphate dehydrogenase FAD irreversible | FAD + Glycerol 3-phosphate => Dihydroxyacetone phosphate + FADH2 | cytosol | - | DH60_RS10970 | -
Phosphatidylserine syntase (n-C18:0) | CDP-1,2-dioctadecanoylglycerol + L-serine => CMP + H+ + phosphatidylserine (dioctadecanoyl, n-C18:0) | cytosol | 2.7.8.8 | - | -
Phosphatidylserine decarboxylase (n-C18:0) | H+ + phosphatidylserine (dioctadecanoyl, n-C18:0) => CO2 + phosphatidylethanolamine (dioctadecanoyl, n-C18:0) | cytosol | 4.1.1.65 | - | -
anteisopentadecanoyl-UDP-glucosyltransferase (monoglucosyl) | 1,2-Dianteisopentadecanoyl-sn-glycerol + UDPglucose <=> H+ + Monoglucosyl-1,2 dianteisopentadecanoylglycerol + UDP | cytosol | - | DH60_RS09550 | -
anteisopentadecanoyl-UDP-glucosyltransferase (diglucosyl) | Monoglucosyl-1,2 dianteisopentadecanoylglycerol + UDPglucose <=> Diglucosyl-1,2 dianteisopentadecanoylglycerol + H+ + UDP | cytosol | - | DH60_RS09550 | -
6-carboxyhexanoate-CoA ligase | ATP + CoA + Pimelate => AMP + Pimeloyl-CoA + Diphosphate | cytosol | 6.2.1.14 | - | -
diacylglycerol kinase (n-C12:0) | 1,2-Diacyl-sn-glycerol (didodecanoyl, n-C12:0) + ATP => ADP + H+ + 1,2-didodecanoyl-sn-glycerol 3-phosphate | cytosol | 2.7.1.107 | DH60_RS13445 | -
diacylglycerol kinase (n-C14:0) | 1,2-Diacyl-sn-glycerol (ditetradecanoyl, n-C14:0) + ATP => ADP + H+ + 1,2-ditetradecanoyl-sn-glycerol 3-phosphate | cytosol | 2.7.1.107 | DH60_RS13445 | -
diacylglycerol kinase (n-C14:1) | 1,2-Diacyl-sn-glycerol (ditetradec-7-enoyl, n-C14:1) + ATP => ADP + H+ + 1,2-ditetradec-7-enoyl-sn-glycerol 3-phosphate | cytosol | 2.7.1.107 | DH60_RS13445 | -
diacylglycerol kinase (n-C16:0) | 1,2-Diacyl-sn-glycerol (dihexadecanoyl, n-C16:0) + ATP => ADP + H+ + 1,2-dihexadecanoyl-sn-glycerol 3-phosphate | cytosol | 2.7.1.107 | DH60_RS13445 | -
diacylglycerol kinase (n-C16:1) | 1,2-Diacyl-sn-glycerol (dihexadec-9-enoyl, n-C16:1) + ATP => ADP + H+ + 1,2-dihexadec-9-enoyl-sn-glycerol 3-phosphate | cytosol | 2.7.1.107 | DH60_RS13445 | -
diacylglycerol kinase (n-C18:1) | 1,2-Diacyl-sn-glycerol (dioctadec-11-enoyl, n-C18:1) + ATP => ADP + H+ + 1,2-dioctadec-11-enoyl-sn-glycerol 3-phosphate | cytosol | 2.7.1.107 | DH60_RS13445 | -
Glycerophosphodiester Phosphodiesterase (Glycerophosphocholine) | sn-Glycero-3-phosphocholine + H2O => Choline + Glycerol 3-phosphate + H+ | cytosol | 3.1.4.2, 3.1.4.46 | (DH60_RS04300 or DH60_RS10065) or (DH60_RS14140 or DH60_RS06350 or DH60_RS09275) | -
anteisopentadecanoyl-Diacylglycerol kinase | 1,2-Dianteisopentadecanoyl-sn-glycerol + ATP => ADP + H+ + 1,2-dianteisopentadecanoyl-sn-glycerol 3-phosphate (12-methyl-tetradecanoyl, anteiso-C15) | cytosol | 2.7.1.107 | DH60_RS13445 | -
isohexadecanoyl-Diacylglycerol kinase | 1,2-Diisohexadecanoyl-sn-glycerol + ATP => ADP + H+ + 1,2-diisohexadecanoyl-sn-glycerol 3-phosphate (14-methyl-pentadecanoyl, iso-C16) | cytosol | 2.7.1.107 | DH60_RS13445 | -
isopentadecanoyl-Diacylglycerol kinase | 1,2-Diisopentadecanoyl-sn-glycerol + ATP => ADP + H+ + 1,2-diisopentadecanoyl-sn-glycerol 3-phosphate (13-methyl-tetradecanoyl, iso-C15) | cytosol | 2.7.1.107 | DH60_RS13445 | -
isotetradecanoyl-Diacylglycerol kinase | 1,2-Diisotetradecanoyl-sn-glycerol + ATP => ADP + H+ + 1,2-diisotetradecanoyl-sn-glycerol 3-phosphate (12-methyl-tridecanoyl, iso-C14) | cytosol | 2.7.1.107 | DH60_RS13445 | -
Lysophospholipase L1 (2-acylglycerophosphoethanolamine, n-C12:0) | 1-Acyl-sn-glycero-3-phosphoethanolamine (n-C12:0) + H2O => laurate + sn-Glycero-3-phosphoethanolamine + H+ | cytosol | 3.1.1.5 | DH60_RS14350 or DH60_RS10975 | -
Glycerophosphodiester phosphodiesterase (Glycerophosphoethanolamine) | sn-Glycero-3-phosphoethanolamine + H2O => Ethanolamine + Glycerol 3-phosphate + H+ | cytosol | 3.1.4.46 | (DH60_RS04300 or DH60_RS10065) or (DH60_RS09275 or DH60_RS06350 or DH60_RS14140) | -
Lysophospholipase L1 (2-acylglycerophosphoethanolamine, n-C14:0) | 1-Acyl-sn-glycero-3-phosphoethanolamine (n-C14:0) + H2O => sn-Glycero-3-phosphoethanolamine + H+ + tetradecanoate (n-C14:0) | cytosol | 3.1.1.5 | DH60_RS10975 or DH60_RS14350 | -
Lysophospholipase L1 (2-acylglycerophosphoethanolamine, n-C14:1) | 1-Acyl-sn-glycero-3-phosphoethanolamine (n-C14:1) + H2O => sn-Glycero-3-phosphoethanolamine + H+ + tetradecenoate (n-C14:1) | cytosol | 3.1.1.5 | DH60_RS10975 or DH60_RS14350 | -
Lysophospholipase L1 (2-acylglycerophosphoethanolamine, n-C16:0) | 1-Acyl-sn-glycero-3-phosphoethanolamine (n-C16:0) + H2O => sn-Glycero-3-phosphoethanolamine + H+ + Hexadecanoate (n-C16:0) | cytosol | 3.1.1.5 | DH60_RS10975 or DH60_RS14350 | -
Lysophospholipase L1 (2-acylglycerophosphoethanolamine, n-C16:1) | 1-Acyl-sn-glycero-3-phosphoethanolamine (n-C16:1) + H2O => sn-Glycero-3-phosphoethanolamine + H+ + Hexadecenoate (n-C16:1) | cytosol | 3.1.1.5 | DH60_RS10975 or DH60_RS14350 | -
Lysophospholipase L1 (2-acylglycerophosphoethanolamine, n-C18:0) | 1-Acyl-sn-glycero-3-phosphoethanolamine (n-C18:0) + H2O => sn-Glycero-3-phosphoethanolamine + H+ + octadecanoate (n-C18:0) | cytosol | 3.1.1.5 | DH60_RS14350 or DH60_RS10975 | -
Lysophospholipase L1 (2-acylglycerophosphoethanolamine, n-C18:1) | 1-Acyl-sn-glycero-3-phosphoethanolamine (n-C18:1) + H2O => sn-Glycero-3-phosphoethanolamine + H+ + octadecenoate (n-C18:1) | cytosol | 3.1.1.5 | DH60_RS10975 or DH60_RS14350 | -
Lysophospholipase L1 (2-acylglycerophosphoglycerol, n-C12:0) | 1-Acyl-sn-glycero-3-phosphoglycerol (n-C12:0) + H2O => laurate + Glycerophosphoglycerol + H+ | cytosol | 3.1.1.5 | DH60_RS14350 or DH60_RS10975 | -
Glycerophosphodiester phosphodiesterase (Glycerophosphoglycerol) | Glycerophosphoglycerol + H2O => Glycerol 3-phosphate + Glycerol + H+ | cytosol | 3.1.4.46 | (DH60_RS04300 or DH60_RS10065) or (DH60_RS14140 or DH60_RS09275 or DH60_RS06350) | -
Lysophospholipase L1 (2-acylglycerophosphoglycerol, n-C14:0) | 1-Acyl-sn-glycero-3-phosphoglycerol (n-C14:0) + H2O => Glycerophosphoglycerol + H+ + tetradecanoate (n-C14:0) | cytosol | 3.1.1.5 | DH60_RS10975 or DH60_RS14350 | -
Lysophospholipase L1 (2-acylglycerophosphoglycerol, n-C14:1) | 1-Acyl-sn-glycero-3-phosphoglycerol (n-C14:1) + H2O => Glycerophosphoglycerol + H+ + tetradecenoate (n-C14:1) | cytosol | 3.1.1.5 | DH60_RS10975 or DH60_RS14350 | -
Lysophospholipase L1 (2-acylglycerophosphoglycerol, n-C16:0) | 1-Acyl-sn-glycero-3-phosphoglycerol (n-C16:0) + H2O => Glycerophosphoglycerol + H+ + Hexadecanoate (n-C16:0) | cytosol | 3.1.1.5 | DH60_RS14350 or DH60_RS10975 | -
Lysophospholipase L1 (2-acylglycerophosphoglycerol, n-C16:1) | 1-Acyl-sn-glycero-3-phosphoglycerol (n-C16:1) + H2O => Glycerophosphoglycerol + H+ + Hexadecenoate (n-C16:1) | cytosol | 3.1.1.5 | DH60_RS10975 or DH60_RS14350 | -
Lysophospholipase L1 (2-acylglycerophosphoglycerol, n-C18:0) | 1-Acyl-sn-glycero-3-phosphoglycerol (n-C18:0) + H2O => Glycerophosphoglycerol + H+ + octadecanoate (n-C18:0) | cytosol | 3.1.1.5 | DH60_RS14350 or DH60_RS10975 | -
Lysophospholipase L1 (2-acylglycerophosphoglycerol, n-C18:1) | 1-Acyl-sn-glycero-3-phosphoglycerol (n-C18:1) + H2O => Glycerophosphoglycerol + H+ + octadecenoate (n-C18:1) | cytosol | 3.1.1.5 | DH60_RS14350 or DH60_RS10975 | -
Lysophospholipase L2 (2-acylglycerophosphotidate, n-C12:0) | 2-dodecanoyl-sn-glycerol 3-phosphate + H2O => laurate + Glycerol 3-phosphate + 2 H+ | cytosol | 3.1.1.5 | DH60_RS10975 or DH60_RS14350 | -
Lysophospholipase L2 (2-acylglycerophosphotidate, n-C14:0) | 2-tetradecanoyl-sn-glycerol 3-phosphate + H2O => Glycerol 3-phosphate + 2 H+ + tetradecanoate (n-C14:0) | cytosol | 3.1.1.5 | DH60_RS14350 or DH60_RS10975 | -
Lysophospholipase L2 (2-acylglycerophosphotidate, n-C14:1) | 2-tetradec-7-enoyl-sn-glycerol 3-phosphate + H2O => Glycerol 3-phosphate + 2 H+ + tetradecenoate (n-C14:1) | cytosol | 3.1.1.5 | DH60_RS10975 or DH60_RS14350 | -
Lysophospholipase L2 (2-acylglycerophosphotidate, n-C16:0) | 2-hexadecanoyl-sn-glycerol 3-phosphate + H2O => Glycerol 3-phosphate + 2 H+ + Hexadecanoate (n-C16:0) | cytosol | 3.1.1.5 | DH60_RS14350 or DH60_RS10975 | -
Lysophospholipase L2 (2-acylglycerophosphotidate, n-C16:1) | 2-hexadec-9-enoyl-sn-glycerol 3-phosphate + H2O => Glycerol 3-phosphate + 2 H+ + Hexadecenoate (n-C16:1) | cytosol | 3.1.1.5 | DH60_RS14350 or DH60_RS10975 | -
Lysophospholipase L2 (2-acylglycerophosphotidate, n-C18:0) | 2-octadecanoyl-sn-glycerol 3-phosphate + H2O => Glycerol 3-phosphate + 2 H+ + octadecanoate (n-C18:0) | cytosol | 3.1.1.5 | DH60_RS14350 or DH60_RS10975 | -
Lysophospholipase L2 (2-acylglycerophosphotidate, n-C18:1) | 2-octadec-11-enoyl-sn-glycerol 3-phosphate + H2O => Glycerol 3-phosphate + 2 H+ + octadecenoate (n-C18:1) | cytosol | 3.1.1.5 | DH60_RS14350 or DH60_RS10975 | -
Lysophospholipase L2 (2-acylglycerophosphoethanolamine, n-C12:0) | 2-Acyl-sn-glycero-3-phosphoethanolamine (n-C12:0) + H2O => laurate + sn-Glycero-3-phosphoethanolamine + H+ | cytosol | 3.1.1.5 | DH60_RS10975 or DH60_RS14350 | -
Lysophospholipase L2 (2-acylglycerophosphoethanolamine, n-C14:0) | 2-Acyl-sn-glycero-3-phosphoethanolamine (n-C14:0) + H2O => sn-Glycero-3-phosphoethanolamine + H+ + tetradecanoate (n-C14:0) | cytosol | 3.1.1.5 | DH60_RS14350 or DH60_RS10975 | -
Lysophospholipase L2 (2-acylglycerophosphoethanolamine, n-C14:1) | 2-Acyl-sn-glycero-3-phosphoethanolamine (n-C14:1) + H2O => sn-Glycero-3-phosphoethanolamine + H+ + tetradecenoate (n-C14:1) | cytosol | 3.1.1.5 | DH60_RS10975 or DH60_RS14350 | -
Lysophospholipase L2 (2-acylglycerophosphoethanolamine, n-C16:0) | 2-Acyl-sn-glycero-3-phosphoethanolamine (n-C16:0) + H2O => sn-Glycero-3-phosphoethanolamine + H+ + Hexadecanoate (n-C16:0) | cytosol | 3.1.1.5 | DH60_RS10975 or DH60_RS14350 | -
Lysophospholipase L2 (2-acylglycerophosphoethanolamine, n-C16:1) | 2-Acyl-sn-glycero-3-phosphoethanolamine (n-C16:1) + H2O => sn-Glycero-3-phosphoethanolamine + H+ + Hexadecenoate (n-C16:1) | cytosol | 3.1.1.5 | DH60_RS10975 or DH60_RS14350 | -
Lysophospholipase L2 (2-acylglycerophosphoethanolamine, n-C18:0) | 2-Acyl-sn-glycero-3-phosphoethanolamine (n-C18:0) + H2O => sn-Glycero-3-phosphoethanolamine + H+ + octadecanoate (n-C18:0) | cytosol | 3.1.1.5 | DH60_RS10975 or DH60_RS14350 | -
Lysophospholipase L2 (2-acylglycerophosphoethanolamine, n-C18:1) | 2-Acyl-sn-glycero-3-phosphoethanolamine (n-C18:1) + H2O => sn-Glycero-3-phosphoethanolamine + H+ + octadecenoate (n-C18:1) | cytosol | 3.1.1.5 | DH60_RS14350 or DH60_RS10975 | -
Lysophospholipase L2 (2-acylglycerophosphoglycerol, n-C12:0) | 2-Acyl-sn-glycero-3-phosphoglycerol (n-C12:0) + H2O => laurate + Glycerophosphoglycerol + H+ | cytosol | 3.1.1.5 | DH60_RS14350 or DH60_RS10975 | -
Lysophospholipase L2 (2-acylglycerophosphoglycerol, n-C14:0) | 2-Acyl-sn-glycero-3-phosphoglycerol (n-C14:0) + H2O => Glycerophosphoglycerol + H+ + tetradecanoate (n-C14:0) | cytosol | 3.1.1.5 | DH60_RS10975 or DH60_RS14350 | -
Lysophospholipase L2 (2-acylglycerophosphoglycerol, n-C14:1) | 2-Acyl-sn-glycero-3-phosphoglycerol (n-C14:1) + H2O => Glycerophosphoglycerol + H+ + tetradecenoate (n-C14:1) | cytosol | 3.1.1.5 | DH60_RS10975 or DH60_RS14350 | -
Lysophospholipase L2 (2-acylglycerophosphoglycerol, n-C16:0) | 2-Acyl-sn-glycero-3-phosphoglycerol (n-C16:0) + H2O => Glycerophosphoglycerol + H+ + Hexadecanoate (n-C16:0) | cytosol | 3.1.1.5 | DH60_RS14350 or DH60_RS10975 | -
Lysophospholipase L2 (2-acylglycerophosphoglycerol, n-C16:1) | 2-Acyl-sn-glycero-3-phosphoglycerol (n-C16:1) + H2O => Glycerophosphoglycerol + H+ + Hexadecenoate (n-C16:1) | cytosol | 3.1.1.5 | DH60_RS10975 or DH60_RS14350 | -
Lysophospholipase L2 (2-acylglycerophosphoglycerol, n-C18:0) | 2-Acyl-sn-glycero-3-phosphoglycerol (n-C18:0) + H2O => Glycerophosphoglycerol + H+ + octadecanoate (n-C18:0) | cytosol | 3.1.1.5 | DH60_RS14350 or DH60_RS10975 | -
Lysophospholipase L2 (2-acylglycerophosphoglycerol, n-C18:1) | 2-Acyl-sn-glycero-3-phosphoglycerol (n-C18:1) + H2O => Glycerophosphoglycerol + H+ + octadecenoate (n-C18:1) | cytosol | 3.1.1.5 | DH60_RS10975 or DH60_RS14350 | -

Subsystem: Glycerophospholipid metabolism